Glutamate metabolism in Escherichia coli DEC6C
Subsystem of AGORA2 Escherichia coli DEC6C, a genome-scale metabolic model of Escherichia coli DEC6C, version 2.01. It holds 12 reactions and 20 genes.

1. D-Glutamate hydro-lyase (cyclizing) (GLUHL)
   D-Glutamate <=> 5-Oxo-D-proline + H2O  (cytosol)
   Genes: ECDEC6C_RS16480

2. glutamate racemase (GLUR), EC 5.1.1.3
   D-Glutamate <=> L-glutamate  (cytosol)
   Genes: 868162.3.4766.peg

3. 4-aminobutyrate transaminase (ABTAr), EC 2.6.1.19
   4-Aminobutanoate + 2-Oxoglutarate <=> L-glutamate + Succinic semialdehyde  (cytosol)
   Genes: ECDEC6C_RS16815 or ECDEC6C_RS08095

4. L-Alanine Transaminase (ALATA_L), EC 2.6.1.2
   2-Oxoglutarate + L-alanine <=> L-glutamate + Pyruvate  (cytosol)
   Genes: 868162.3.2975.peg

5. ATP:L-glutamate 1-phosphotransferase (G1PT)
   ATP + L-glutamate + H+ <=> ADP + L-Glutamyl 1-phosphate  (cytosol)
   Genes: WP_000111269.1 or ECDEC6C_RS18240

6. Glutamine Synthetase (GLNS), EC 6.3.1.2
   ATP + L-glutamate + Ammonium => ADP + L-glutamine + H+ + phosphate  (cytosol)
   Genes: 868162.3.4656_18.peg

7. glutaminase (GLUN), EC 1.4.1.13, 1.4.7.1, 3.5.1.2, 3.5.1.38, 4.3.3.6, 6.3.4.2, 6.3.5.2, 6.3.5.4, 6.3.5.5
   L-glutamine + H2O => L-glutamate + Ammonium  (cytosol)
   Genes: 868162.3.1828.peg or 868162.3.666.peg

8. Glutamate Decarboxylase (GLUDC), EC 4.1.1.15
   L-glutamate + H+ => 4-Aminobutanoate + CO2  (cytosol)
   Genes: (ECDEC6C_RS08930 or ECDEC6C_RS21360) or (WP_000978651.1 or WP_001300904.1)

9. L-Glutamate:NADP+ oxidoreductase (transaminating) (GLUOX), EC 1.4.1.13
   2 L-glutamate + NADP+ <=> 2-Oxoglutarate + L-glutamine + H+ + NADPH  (cytosol)
   Genes: (ECDEC6C_RS19745 or ECDEC6C_RS16540) and ECDEC6C_RS19740

10. glutamate synthase (NADH2) (GLUSx), EC 1.4.1.13
   2-Oxoglutarate + L-glutamine + H+ + NADH => 2 L-glutamate + NAD+  (cytosol)
   Genes: 868162.3.3962_1.peg or 868162.3.3963_2.peg

11. 1-pyrroline-5-carboxylate dehydrogenase (P5CD), EC 1.5.1.12
   1-Pyrroline-5-carboxylate + 2 H2O + NAD+ => L-glutamate + H+ + NADH  (cytosol)
   Genes: ECDEC6C_RS06435

12. 1-pyrroline-5-carboxylate dehydrogenase (PUTA3), EC 1.5.1.12
   L-Glutamate 5-semialdehyde + H2O + NAD+ => L-glutamate + 2 H+ + NADH  (cytosol)
   Genes: ECDEC6C_RS06435